One subsystem of Gut microbiome atlas model msp_0845, a genome-scale metabolic model of [Clostridium] sp. CAG:440 (metagenomic species pangenome msp_0845): 16 reactions.
The model file names no subsystems; reactions are grouped by the subsystem or pathway that their identifiers have in BiGG, VMH, KEGG or MetaCyc, so a group may be only a fragment of its pathway.

1. L-Tyrosine:tRNA(Tyr) ligase (AMP-forming), EC 6.1.1.1
   ATP + H+ + L-Tyrosine + tRNA(Tyr) → PPi + AMP + L-Tyrosyl-tRNA(Tyr)  (cytosol)

2. L-Alanine:tRNA(Ala) ligase (AMP-forming), EC 6.1.1.7
   ATP + L-Alanine + H+ + tRNA(Ala) → PPi + AMP + L-Alanyl-tRNA  (cytosol)

3. L-Arginine:tRNA(Arg) ligase (AMP-forming), EC 6.1.1.19
   ATP + L-Arginine + H+ + tRNA(Arg) → PPi + AMP + L-Arginyl-tRNA  (cytosol)

4. L-Cysteine:tRNA(Cys) ligase (AMP-forming), EC 6.1.1.16
   ATP + H+ + L-Cysteine + tRNA(Cys) → PPi + AMP + L-Cysteinyl-tRNA(Cys)  (cytosol)

5. Glycine:tRNA(Gly) ligase (AMP-forming), EC 6.1.1.14
   ATP + Glycine + H+ + tRNA(Gly) → PPi + AMP + Glycyl-tRNA(Gly)  (cytosol)

6. L-Histidine:tRNA(His) ligase (AMP-forming), EC 6.1.1.21
   ATP + H+ + L-Histidine + tRNA(His) → PPi + AMP + L-Histidyl-tRNA(His)  (cytosol)

7. L-Isoleucine:tRNA(Ile) ligase (AMP-forming), EC 6.1.1.5
   ATP + H+ + L-Isoleucine + tRNA(Ile) → PPi + AMP + L-Isoleucyl-tRNA(Ile)  (cytosol)

8. L-Leucine:tRNA(Leu) ligase (AMP-forming), EC 6.1.1.4
   ATP + H+ + L-Leucine + tRNA(Leu) → PPi + AMP + L-Leucyl-tRNA  (cytosol)

9. L-Methionine:tRNAMet ligase (AMP-forming), EC 6.1.1.10
   ATP + L-Methionine + H+ + tRNA(Met) → PPi + AMP + L-Methionyl-tRNA  (cytosol)

10. L-Phenylalanine:tRNA(Ala) ligase (AMP-forming), EC 6.1.1.20
   ATP + L-Phenylalanine + H+ + tRNA(Phe) → PPi + AMP + L-Phenylalanyl-tRNA(Phe)  (cytosol)

11. L-Proline:tRNA(Pro) ligase (AMP-forming), EC 6.1.1.15
   ATP + H+ + L-Proline + tRNA(Pro) → PPi + AMP + L-Prolyl-tRNA(Pro)  (cytosol)

12. L-Serine:tRNA(Ser) ligase (AMP-forming), EC 6.1.1.11
   ATP + L-Serine + tRNA(Ser) → PPi + AMP + L-Seryl-tRNA(Ser)  (cytosol)

13. L-Threonine:tRNA(Thr) ligase (AMP-forming), EC 6.1.1.3
   ATP + L-Threonine + tRNA(Thr) → PPi + AMP + L-Threonyl-tRNA(Thr)  (cytosol)

14. L-Tryptophan -tRNA(Trp) ligase (AMP-forming), EC 6.1.1.2
   ATP + L-Tryptophan + H+ + tRNA(Trp) → PPi + AMP + L-Tryptophanyl-tRNA(Trp)  (cytosol)

15. L-Valine:tRNAVal ligase (AMP-forming), EC 6.1.1.9
   ATP + H+ + L-Valine + tRNA(Val) → PPi + AMP + L-Valyl-tRNA(Val)  (cytosol)

16. L-Aspartate:tRNA(Asp) ligase (AMP-forming), EC 6.1.1.12, 6.1.1.23
   ATP + L-Aspartate + H+ + tRNA(Asp) → PPi + AMP + L-Aspartyl-tRNA(Asp)  (cytosol)

Subsystem: Aminoacyl-tRNA biosynthesis